# Fatty acid metabolism - Procambarus clarkii (red swamp crayfish)
KEGG pathway pcla01212
Organism: Procambarus clarkii (red swamp crayfish) (Eukaryotes > Animals > other Arthropods > Crustaceans)
The steps and any description are KEGG's general ones. This genome's genes are matched to them by orthology.
Class: Pathway map

[Fatty acid biosynthesis, elongation (module M00083, complete in this genome)]
1) Acetyl-[acyl-carrier protein] + Malonyl-[acyl-carrier protein] => Acetoacetyl-[acp]. Acetyl-[acyl-carrier protein] + Malonyl-[acyl-carrier protein] <=> Acetoacetyl-[acp] + CO2 + Acyl-carrier protein (R04355, EC 2.3.1.179, 2.3.1.85). Catalysed by fatty acid synthase, animal type: 123773166; 3-oxoacyl-[acyl-carrier-protein] synthase II: 123770506.
2) Acetoacetyl-[acp] => (3R)-3-Hydroxybutanoyl-[acyl-carrier protein]. (3R)-3-Hydroxybutanoyl-[acyl-carrier protein] + NADP+ <=> Acetoacetyl-[acp] + NADPH + H+ (R04533, EC 2.3.1.85). Catalysed by fatty acid synthase, animal type: 123773166.
3) (3R)-3-Hydroxybutanoyl-[acyl-carrier protein] => But-2-enoyl-[acyl-carrier protein]. (3R)-3-Hydroxybutanoyl-[acyl-carrier protein] <=> But-2-enoyl-[acyl-carrier protein] + H2O (R04428, EC 2.3.1.85). Catalysed by fatty acid synthase, animal type: 123773166.
4) But-2-enoyl-[acyl-carrier protein] => Butyryl-[acp]. Butyryl-[acp] + NADP+ <=> But-2-enoyl-[acyl-carrier protein] + NADPH + H+ (R04430, EC 2.3.1.85, 1.3.1.-). Catalysed by fatty acid synthase, animal type: 123773166; mitochondrial enoyl-[acyl-carrier protein] reductase / trans-2-enoyl-CoA reductase: 123775137.
5) Butyryl-[acp] + Malonyl-[acyl-carrier protein] => 3-Oxohexanoyl-[acp]. Butyryl-[acp] + Malonyl-[acyl-carrier protein] <=> 3-Oxohexanoyl-[acp] + CO2 + Acyl-carrier protein (R04952, EC 2.3.1.179, 2.3.1.85). Catalysed by fatty acid synthase, animal type: 123773166; 3-oxoacyl-[acyl-carrier-protein] synthase II: 123770506.
6) 3-Oxohexanoyl-[acp] => (3R)-3-Hydroxyhexanoyl-[acyl-carrier protein]. (3R)-3-Hydroxyhexanoyl-[acyl-carrier protein] + NADP+ <=> 3-Oxohexanoyl-[acp] + NADPH + H+ (R04953, EC 2.3.1.85). Catalysed by fatty acid synthase, animal type: 123773166.
7) (3R)-3-Hydroxyhexanoyl-[acyl-carrier protein] => trans-Hex-2-enoyl-[acp]. (3R)-3-Hydroxyhexanoyl-[acyl-carrier protein] <=> trans-Hex-2-enoyl-[acp] + H2O (R04954, EC 2.3.1.85). Catalysed by fatty acid synthase, animal type: 123773166.
8) trans-Hex-2-enoyl-[acp] => Hexanoyl-[acp]. Hexanoyl-[acp] + NADP+ <=> trans-Hex-2-enoyl-[acp] + NADPH + H+ (R04956, EC 2.3.1.85, 1.3.1.-). Catalysed by fatty acid synthase, animal type: 123773166; mitochondrial enoyl-[acyl-carrier protein] reductase / trans-2-enoyl-CoA reductase: 123775137.
9) Hexanoyl-[acp] + Malonyl-[acyl-carrier protein] => 3-Oxooctanoyl-[acp]. Hexanoyl-[acp] + Malonyl-[acyl-carrier protein] <=> 3-Oxooctanoyl-[acp] + CO2 + Acyl-carrier protein (R04957, EC 2.3.1.179, 2.3.1.85). Catalysed by fatty acid synthase, animal type: 123773166; 3-oxoacyl-[acyl-carrier-protein] synthase II: 123770506.
10) 3-Oxooctanoyl-[acp] => (3R)-3-Hydroxyoctanoyl-[acyl-carrier protein]. (3R)-3-Hydroxyoctanoyl-[acyl-carrier protein] + NADP+ <=> 3-Oxooctanoyl-[acp] + NADPH + H+ (R04536, EC 2.3.1.85). Catalysed by fatty acid synthase, animal type: 123773166.
11) (3R)-3-Hydroxyoctanoyl-[acyl-carrier protein] => trans-Oct-2-enoyl-[acp]. (3R)-3-Hydroxyoctanoyl-[acyl-carrier protein] <=> trans-Oct-2-enoyl-[acp] + H2O (R04537, EC 2.3.1.85). Catalysed by fatty acid synthase, animal type: 123773166.
12) trans-Oct-2-enoyl-[acp] => Octanoyl-[acp]. Octanoyl-[acp] + NADP+ <=> trans-Oct-2-enoyl-[acp] + NADPH + H+ (R04959, EC 2.3.1.85, 1.3.1.-). Catalysed by fatty acid synthase, animal type: 123773166; mitochondrial enoyl-[acyl-carrier protein] reductase / trans-2-enoyl-CoA reductase: 123775137.
13) Octanoyl-[acp] + Malonyl-[acyl-carrier protein] => 3-Oxodecanoyl-[acp]. Octanoyl-[acp] + Malonyl-[acyl-carrier protein] <=> 3-Oxodecanoyl-[acp] + CO2 + Acyl-carrier protein (R04960, EC 2.3.1.179, 2.3.1.85). Catalysed by fatty acid synthase, animal type: 123773166; 3-oxoacyl-[acyl-carrier-protein] synthase II: 123770506.
14) 3-Oxodecanoyl-[acp] => (3R)-3-Hydroxydecanoyl-[acyl-carrier protein]. (3R)-3-Hydroxydecanoyl-[acyl-carrier protein] + NADP+ <=> 3-Oxodecanoyl-[acp] + NADPH (R04534, EC 2.3.1.85). Catalysed by fatty acid synthase, animal type: 123773166.
15) (3R)-3-Hydroxydecanoyl-[acyl-carrier protein] => trans-Dec-2-enoyl-[acp]. (3R)-3-Hydroxydecanoyl-[acyl-carrier protein] <=> trans-Dec-2-enoyl-[acp] + H2O (R04535, EC 2.3.1.85). Catalysed by fatty acid synthase, animal type: 123773166.
16) trans-Dec-2-enoyl-[acp] => Decanoyl-[acp]. Decanoyl-[acp] + NADP+ <=> trans-Dec-2-enoyl-[acp] + NADPH + H+ (R04962, EC 2.3.1.85, 1.3.1.-). Catalysed by fatty acid synthase, animal type: 123773166; mitochondrial enoyl-[acyl-carrier protein] reductase / trans-2-enoyl-CoA reductase: 123775137.
17) Decanoyl-[acp] + Malonyl-[acyl-carrier protein] => 3-Oxododecanoyl-[acp]. Decanoyl-[acp] + Malonyl-[acyl-carrier protein] <=> 3-Oxododecanoyl-[acp] + CO2 + Acyl-carrier protein (R04963, EC 2.3.1.179, 2.3.1.85). Catalysed by fatty acid synthase, animal type: 123773166; 3-oxoacyl-[acyl-carrier-protein] synthase II: 123770506.
18) 3-Oxododecanoyl-[acp] => (3R)-3-Hydroxydodecanoyl-[acyl-carrier protein]. (3R)-3-Hydroxydodecanoyl-[acyl-carrier protein] + NADP+ <=> 3-Oxododecanoyl-[acp] + NADPH + H+ (R04964, EC 2.3.1.85). Catalysed by fatty acid synthase, animal type: 123773166.
19) (3R)-3-Hydroxydodecanoyl-[acyl-carrier protein] => trans-Dodec-2-enoyl-[acp]. (3R)-3-Hydroxydodecanoyl-[acyl-carrier protein] <=> trans-Dodec-2-enoyl-[acp] + H2O (R04965, EC 2.3.1.85). Catalysed by fatty acid synthase, animal type: 123773166.
20) trans-Dodec-2-enoyl-[acp] => Dodecanoyl-[acyl-carrier protein]. Dodecanoyl-[acyl-carrier protein] + NADP+ <=> trans-Dodec-2-enoyl-[acp] + NADPH + H+ (R04725, EC 2.3.1.85, 1.3.1.-). Catalysed by fatty acid synthase, animal type: 123773166; mitochondrial enoyl-[acyl-carrier protein] reductase / trans-2-enoyl-CoA reductase: 123775137.
21) Dodecanoyl-[acyl-carrier protein] + Malonyl-[acyl-carrier protein] => 3-Oxotetradecanoyl-[acp]. Dodecanoyl-[acyl-carrier protein] + Malonyl-[acyl-carrier protein] <=> 3-Oxotetradecanoyl-[acp] + CO2 + Acyl-carrier protein (R04726, EC 2.3.1.179, 2.3.1.85). Catalysed by fatty acid synthase, animal type: 123773166; 3-oxoacyl-[acyl-carrier-protein] synthase II: 123770506.
22) 3-Oxotetradecanoyl-[acp] => (3R)-3-Hydroxytetradecanoyl-[acyl-carrier protein]. (3R)-3-Hydroxytetradecanoyl-[acyl-carrier protein] + NADP+ <=> 3-Oxotetradecanoyl-[acp] + NADPH + H+ (R04566, EC 2.3.1.85). Catalysed by fatty acid synthase, animal type: 123773166.
23) (3R)-3-Hydroxytetradecanoyl-[acyl-carrier protein] => trans-Tetradec-2-enoyl-[acp]. (3R)-3-Hydroxytetradecanoyl-[acyl-carrier protein] <=> trans-Tetradec-2-enoyl-[acp] + H2O (R04568, EC 2.3.1.85). Catalysed by fatty acid synthase, animal type: 123773166.
24) trans-Tetradec-2-enoyl-[acp] => Tetradecanoyl-[acp]. Tetradecanoyl-[acp] + NADP+ <=> trans-Tetradec-2-enoyl-[acp] + NADPH + H+ (R04967, EC 2.3.1.85, 1.3.1.-). Catalysed by fatty acid synthase, animal type: 123773166; mitochondrial enoyl-[acyl-carrier protein] reductase / trans-2-enoyl-CoA reductase: 123775137.
25) Tetradecanoyl-[acp] + Malonyl-[acyl-carrier protein] => 3-Oxohexadecanoyl-[acp]. Tetradecanoyl-[acp] + Malonyl-[acyl-carrier protein] <=> 3-Oxohexadecanoyl-[acp] + CO2 + Acyl-carrier protein (R04968, EC 2.3.1.179, 2.3.1.85). Catalysed by fatty acid synthase, animal type: 123773166; 3-oxoacyl-[acyl-carrier-protein] synthase II: 123770506.
26) 3-Oxohexadecanoyl-[acp] => (3R)-3-Hydroxypalmitoyl-[acyl-carrier protein]. (3R)-3-Hydroxypalmitoyl-[acyl-carrier protein] + NADP+ <=> 3-Oxohexadecanoyl-[acp] + NADPH + H+ (R04543, EC 2.3.1.85). Catalysed by fatty acid synthase, animal type: 123773166.
27) (3R)-3-Hydroxypalmitoyl-[acyl-carrier protein] => trans-Hexadec-2-enoyl-[acp]. (3R)-3-Hydroxypalmitoyl-[acyl-carrier protein] <=> trans-Hexadec-2-enoyl-[acp] + H2O (R04544, EC 2.3.1.85). Catalysed by fatty acid synthase, animal type: 123773166.
28) trans-Hexadec-2-enoyl-[acp] => Hexadecanoyl-[acp]. Hexadecanoyl-[acp] + NADP+ <=> trans-Hexadec-2-enoyl-[acp] + NADPH + H+ (R04970, EC 2.3.1.85, 1.3.1.-). Catalysed by fatty acid synthase, animal type: 123773166; mitochondrial enoyl-[acyl-carrier protein] reductase / trans-2-enoyl-CoA reductase: 123775137.

[beta-Oxidation (module M00087, complete in this genome)]
1) Palmitoyl-CoA => trans-Hexadec-2-enoyl-CoA. Palmitoyl-CoA + FAD <=> trans-Hexadec-2-enoyl-CoA + FADH2 (R01279, EC 1.3.3.6, 1.3.8.7, 1.3.8.8, 1.3.8.9). Catalysed by acyl-CoA oxidase: 123757282, 123768430, 123769769; acyl-CoA dehydrogenase: Mcad (123750845); long-chain-acyl-CoA dehydrogenase: 123766734; very long chain acyl-CoA dehydrogenase: Acadvl (123762221).
2) trans-Hexadec-2-enoyl-CoA <=> (S)-3-Hydroxyhexadecanoyl-CoA. (S)-3-Hydroxyhexadecanoyl-CoA <=> trans-Hexadec-2-enoyl-CoA + H2O (R04738, EC 4.2.1.17). Catalysed by enoyl-CoA hydratase: 123763246, 123767319; enoyl-CoA hydratase / long-chain 3-hydroxyacyl-CoA dehydrogenase: Mtpalpha (123757303).
3) (S)-3-Hydroxyhexadecanoyl-CoA <=> 3-Oxopalmitoyl-CoA. (S)-3-Hydroxyhexadecanoyl-CoA + NAD+ <=> 3-Oxopalmitoyl-CoA + NADH + H+ (R04737, EC 1.1.1.211, 1.1.1.35). Catalysed by 3-hydroxyacyl-CoA dehydrogenase: 123759680; enoyl-CoA hydratase / long-chain 3-hydroxyacyl-CoA dehydrogenase: Mtpalpha.
4) 3-Oxopalmitoyl-CoA <=> Tetradecanoyl-CoA + Acetyl-CoA. Tetradecanoyl-CoA + Acetyl-CoA <=> CoA + 3-Oxopalmitoyl-CoA (R03991, EC 2.3.1.16). Catalysed by acetyl-CoA acyltransferase 2: yip2 (123771639); acetyl-CoA acyltransferase: Mtpbeta (123756400).
5) Tetradecanoyl-CoA => trans-Tetradec-2-enoyl-CoA. Tetradecanoyl-CoA + FAD <=> trans-Tetradec-2-enoyl-CoA + FADH2 (R03990, EC 1.3.3.6, 1.3.8.7, 1.3.8.8, 1.3.8.9). Catalysed by acyl-CoA oxidase: 123757282, 123768430, 123769769; acyl-CoA dehydrogenase: Mcad; long-chain-acyl-CoA dehydrogenase: 123766734; very long chain acyl-CoA dehydrogenase: Acadvl.
6) trans-Tetradec-2-enoyl-CoA <=> (S)-3-Hydroxytetradecanoyl-CoA. (S)-3-Hydroxytetradecanoyl-CoA <=> trans-Tetradec-2-enoyl-CoA + H2O (R04740, EC 4.2.1.17). Catalysed by enoyl-CoA hydratase: 123763246, 123767319; enoyl-CoA hydratase / long-chain 3-hydroxyacyl-CoA dehydrogenase: Mtpalpha.
7) (S)-3-Hydroxytetradecanoyl-CoA <=> 3-Oxotetradecanoyl-CoA. (S)-3-Hydroxytetradecanoyl-CoA + NAD+ <=> 3-Oxotetradecanoyl-CoA + NADH (R04739, EC 1.1.1.211, 1.1.1.35). Catalysed by 3-hydroxyacyl-CoA dehydrogenase: 123759680; enoyl-CoA hydratase / long-chain 3-hydroxyacyl-CoA dehydrogenase: Mtpalpha.
8) 3-Oxotetradecanoyl-CoA <=> Lauroyl-CoA + Acetyl-CoA. Lauroyl-CoA + Acetyl-CoA <=> CoA + 3-Oxotetradecanoyl-CoA (R03858, EC 2.3.1.16). Catalysed by acetyl-CoA acyltransferase 2: yip2; acetyl-CoA acyltransferase: Mtpbeta.
9) Lauroyl-CoA => 2-trans-Dodecenoyl-CoA. Lauroyl-CoA + FAD <=> 2-trans-Dodecenoyl-CoA + FADH2 (R03857, EC 1.3.3.6, 1.3.8.7, 1.3.8.8). Catalysed by acyl-CoA oxidase: 123757282, 123768430, 123769769; acyl-CoA dehydrogenase: Mcad; long-chain-acyl-CoA dehydrogenase: 123766734.
10) 2-trans-Dodecenoyl-CoA <=> (S)-3-Hydroxydodecanoyl-CoA. (S)-3-Hydroxydodecanoyl-CoA <=> 2-trans-Dodecenoyl-CoA + H2O (R04170, EC 4.2.1.17). Catalysed by enoyl-CoA hydratase: 123763246, 123767319; enoyl-CoA hydratase / long-chain 3-hydroxyacyl-CoA dehydrogenase: Mtpalpha.
11) (S)-3-Hydroxydodecanoyl-CoA <=> 3-Oxododecanoyl-CoA. (S)-3-Hydroxydodecanoyl-CoA + NAD+ <=> 3-Oxododecanoyl-CoA + NADH + H+ (R04741, EC 1.1.1.211, 1.1.1.35). Catalysed by 3-hydroxyacyl-CoA dehydrogenase: 123759680; enoyl-CoA hydratase / long-chain 3-hydroxyacyl-CoA dehydrogenase: Mtpalpha.
12) 3-Oxododecanoyl-CoA <=> Decanoyl-CoA + Acetyl-CoA. Decanoyl-CoA + Acetyl-CoA <=> CoA + 3-Oxododecanoyl-CoA (R04742, EC 2.3.1.16). Catalysed by acetyl-CoA acyltransferase 2: yip2; acetyl-CoA acyltransferase: Mtpbeta.
13) Decanoyl-CoA => trans-Dec-2-enoyl-CoA. Decanoyl-CoA + FAD <=> trans-Dec-2-enoyl-CoA + FADH2 (R04754, EC 1.3.3.6, 1.3.8.7, 1.3.8.8). Catalysed by acyl-CoA oxidase: 123757282, 123768430, 123769769; acyl-CoA dehydrogenase: Mcad; long-chain-acyl-CoA dehydrogenase: 123766734.
14) trans-Dec-2-enoyl-CoA <=> (S)-Hydroxydecanoyl-CoA. (S)-Hydroxydecanoyl-CoA <=> trans-Dec-2-enoyl-CoA + H2O (R04744, EC 4.2.1.17). Catalysed by enoyl-CoA hydratase: 123763246, 123767319; enoyl-CoA hydratase / long-chain 3-hydroxyacyl-CoA dehydrogenase: Mtpalpha.
15) (S)-Hydroxydecanoyl-CoA <=> 3-Oxodecanoyl-CoA. (S)-Hydroxydecanoyl-CoA + NAD+ <=> 3-Oxodecanoyl-CoA + NADH + H+ (R04743, EC 1.1.1.211, 1.1.1.35). Catalysed by 3-hydroxyacyl-CoA dehydrogenase: 123759680; enoyl-CoA hydratase / long-chain 3-hydroxyacyl-CoA dehydrogenase: Mtpalpha.
16) 3-Oxodecanoyl-CoA <=> Octanoyl-CoA + Acetyl-CoA. Octanoyl-CoA + Acetyl-CoA <=> CoA + 3-Oxodecanoyl-CoA (R03778, EC 2.3.1.16). Catalysed by acetyl-CoA acyltransferase 2: yip2; acetyl-CoA acyltransferase: Mtpbeta.
17) Octanoyl-CoA => trans-Oct-2-enoyl-CoA. Octanoyl-CoA + FAD <=> trans-Oct-2-enoyl-CoA + FADH2 (R03777, EC 1.3.3.6, 1.3.8.7, 1.3.8.8). Catalysed by acyl-CoA oxidase: 123757282, 123768430, 123769769; acyl-CoA dehydrogenase: Mcad; long-chain-acyl-CoA dehydrogenase: 123766734.
18) trans-Oct-2-enoyl-CoA <=> (S)-3-Hydroxyoctanoyl-CoA. (S)-3-Hydroxyoctanoyl-CoA <=> trans-Oct-2-enoyl-CoA + H2O (R04746, EC 4.2.1.17). Catalysed by enoyl-CoA hydratase: 123763246, 123767319; enoyl-CoA hydratase / long-chain 3-hydroxyacyl-CoA dehydrogenase: Mtpalpha.
19) (S)-3-Hydroxyoctanoyl-CoA <=> 3-Oxooctanoyl-CoA. (S)-3-Hydroxyoctanoyl-CoA + NAD+ <=> 3-Oxooctanoyl-CoA + NADH + H+ (R04745, EC 1.1.1.211, 1.1.1.35). Catalysed by 3-hydroxyacyl-CoA dehydrogenase: 123759680; enoyl-CoA hydratase / long-chain 3-hydroxyacyl-CoA dehydrogenase: Mtpalpha.
20) 3-Oxooctanoyl-CoA <=> Hexanoyl-CoA + Acetyl-CoA. Hexanoyl-CoA + Acetyl-CoA <=> CoA + 3-Oxooctanoyl-CoA (R04747, EC 2.3.1.16). Catalysed by acetyl-CoA acyltransferase 2: yip2; acetyl-CoA acyltransferase: Mtpbeta.
21) Hexanoyl-CoA => trans-Hex-2-enoyl-CoA. Hexanoyl-CoA + FAD <=> trans-Hex-2-enoyl-CoA + FADH2 (R04751, EC 1.3.3.6, 1.3.8.1, 1.3.8.5, 1.3.8.7, 1.3.8.8). Catalysed by acyl-CoA oxidase: 123757282, 123768430, 123769769; butyryl-CoA dehydrogenase: Arc42 (123759710); acyl-CoA dehydrogenase: Mcad; long-chain-acyl-CoA dehydrogenase: 123766734; short-chain 2-methylacyl-CoA dehydrogenase: 123745291.
22) trans-Hex-2-enoyl-CoA <=> (S)-Hydroxyhexanoyl-CoA. (S)-Hydroxyhexanoyl-CoA <=> trans-Hex-2-enoyl-CoA + H2O (R04749, EC 4.2.1.17). Catalysed by enoyl-CoA hydratase: 123763246, 123767319; enoyl-CoA hydratase / long-chain 3-hydroxyacyl-CoA dehydrogenase: Mtpalpha.
23) (S)-Hydroxyhexanoyl-CoA <=> 3-Oxohexanoyl-CoA. (S)-Hydroxyhexanoyl-CoA + NAD+ <=> 3-Oxohexanoyl-CoA + NADH + H+ (R04748, EC 1.1.1.211, 1.1.1.35). Catalysed by 3-hydroxyacyl-CoA dehydrogenase: 123759680; enoyl-CoA hydratase / long-chain 3-hydroxyacyl-CoA dehydrogenase: Mtpalpha.
24) 3-Oxohexanoyl-CoA <=> Butanoyl-CoA + Acetyl-CoA. Acetyl-CoA + Butanoyl-CoA <=> CoA + 3-Oxohexanoyl-CoA (R01177, EC 2.3.1.16, 2.3.1.9). Catalysed by acetyl-CoA C-acetyltransferase: Acat2 (123746714), Acat1 (123771629); acetyl-CoA acyltransferase 2: yip2; acetyl-CoA acyltransferase: Mtpbeta.
25) Butanoyl-CoA <=> Crotonoyl-CoA. Butanoyl-CoA + FAD <=> FADH2 + Crotonoyl-CoA (R01175, EC 1.3.3.6, 1.3.8.1, 1.3.8.7). Catalysed by acyl-CoA oxidase: 123757282, 123768430, 123769769; butyryl-CoA dehydrogenase: Arc42; acyl-CoA dehydrogenase: Mcad; short-chain 2-methylacyl-CoA dehydrogenase: 123745291.
26) Crotonoyl-CoA <=> (S)-3-Hydroxybutanoyl-CoA. (S)-3-Hydroxybutanoyl-CoA <=> Crotonoyl-CoA + H2O (R03026, EC 4.2.1.17). Catalysed by enoyl-CoA hydratase: 123763246, 123767319; enoyl-CoA hydratase / long-chain 3-hydroxyacyl-CoA dehydrogenase: Mtpalpha.
27) (S)-3-Hydroxybutanoyl-CoA <=> Acetoacetyl-CoA. (S)-3-Hydroxybutanoyl-CoA + NAD+ <=> Acetoacetyl-CoA + NADH + H+ (R01975, EC 1.1.1.35). Catalysed by 3-hydroxyacyl-CoA dehydrogenase: 123759680.
28) Acetoacetyl-CoA <=> Acetyl-CoA. 2 Acetyl-CoA <=> CoA + Acetoacetyl-CoA (R00238, EC 2.3.1.16, 2.3.1.9). Catalysed by acetyl-CoA C-acetyltransferase: Acat2, Acat1; acetyl-CoA acyltransferase 2: yip2; acetyl-CoA acyltransferase: Mtpbeta.

[Fatty acid elongation in mitochondria (module M00085, complete in this genome)]
1) Acyl-CoA + Acetyl-CoA => 3-Oxoacyl-CoA. Acyl-CoA + Acetyl-CoA <=> CoA + 3-Oxoacyl-CoA (R00391, EC 2.3.1.16). Catalysed by acetyl-CoA acyltransferase 2: yip2; acetyl-CoA acyltransferase: Mtpbeta.
2) 3-Oxoacyl-CoA => (3S)-3-Hydroxyacyl-CoA. (3S)-3-Hydroxyacyl-CoA + NAD+ <=> 3-Oxoacyl-CoA + NADH + H+ (R01778, EC 1.1.1.211, 1.1.1.35). Catalysed by 3-hydroxyacyl-CoA dehydrogenase: 123759680; enoyl-CoA hydratase / long-chain 3-hydroxyacyl-CoA dehydrogenase: Mtpalpha.
3) (3S)-3-Hydroxyacyl-CoA => trans-2,3-Dehydroacyl-CoA. (3S)-3-Hydroxyacyl-CoA <=> trans-2,3-Dehydroacyl-CoA + H2O (R02685, EC 4.2.1.17). Catalysed by enoyl-CoA hydratase: 123763246, 123767319; enoyl-CoA hydratase / long-chain 3-hydroxyacyl-CoA dehydrogenase: Mtpalpha.
4) trans-2,3-Dehydroacyl-CoA => Acyl-CoA. Acyl-CoA + NADP+ <=> trans-2,3-Dehydroacyl-CoA + NADPH + H+ (R07162, EC 1.3.1.38). Catalysed by mitochondrial enoyl-[acyl-carrier protein] reductase / trans-2-enoyl-CoA reductase: 123775137.
5) From the substrate of step 1: Butanoyl-CoA + Acetyl-CoA <=> 3-Oxohexanoyl-CoA. Reaction R01177 (Acat2, Acat1, yip2, Mtpbeta), as in step 24 of module M00087.
6) 3-Oxohexanoyl-CoA <=> (S)-Hydroxyhexanoyl-CoA. Reaction R04748 (123759680, Mtpalpha), as in step 23 of module M00087.
7) (S)-Hydroxyhexanoyl-CoA <=> trans-Hex-2-enoyl-CoA. Reaction R04749 (123763246, 123767319, Mtpalpha), as in step 22 of module M00087.
8) trans-Hex-2-enoyl-CoA => Hexanoyl-CoA. trans-Hex-2-enoyl-CoA + NADPH + H+ <=> Hexanoyl-CoA + NADP+ (R06985, EC 1.3.1.38). Catalysed by mitochondrial enoyl-[acyl-carrier protein] reductase / trans-2-enoyl-CoA reductase: 123775137.
9) Hexanoyl-CoA + Acetyl-CoA <=> 3-Oxooctanoyl-CoA. Reaction R04747 (yip2, Mtpbeta), as in step 20 of module M00087.
10) 3-Oxooctanoyl-CoA <=> (S)-3-Hydroxyoctanoyl-CoA. Reaction R04745 (123759680, Mtpalpha), as in step 19 of module M00087.
11) (S)-3-Hydroxyoctanoyl-CoA <=> trans-Oct-2-enoyl-CoA. Reaction R04746 (123763246, 123767319, Mtpalpha), as in step 18 of module M00087.
12) trans-Oct-2-enoyl-CoA => Octanoyl-CoA. Octanoyl-CoA + NADP+ <=> trans-Oct-2-enoyl-CoA + NADPH + H+ (R03776, EC 1.3.1.38). Catalysed by mitochondrial enoyl-[acyl-carrier protein] reductase / trans-2-enoyl-CoA reductase: 123775137.
13) Octanoyl-CoA + Acetyl-CoA <=> 3-Oxodecanoyl-CoA. Reaction R03778 (yip2, Mtpbeta), as in step 16 of module M00087.
14) 3-Oxodecanoyl-CoA <=> (S)-Hydroxydecanoyl-CoA. Reaction R04743 (123759680, Mtpalpha), as in step 15 of module M00087.
15) (S)-Hydroxydecanoyl-CoA <=> trans-Dec-2-enoyl-CoA. Reaction R04744 (123763246, 123767319, Mtpalpha), as in step 14 of module M00087.
16) trans-Dec-2-enoyl-CoA => Decanoyl-CoA. Decanoyl-CoA + NADP+ <=> trans-Dec-2-enoyl-CoA + NADPH + H+ (R04753, EC 1.3.1.38). Catalysed by mitochondrial enoyl-[acyl-carrier protein] reductase / trans-2-enoyl-CoA reductase: 123775137.
17) Decanoyl-CoA + Acetyl-CoA <=> 3-Oxododecanoyl-CoA. Reaction R04742 (yip2, Mtpbeta), as in step 12 of module M00087.
18) 3-Oxododecanoyl-CoA <=> (S)-3-Hydroxydodecanoyl-CoA. Reaction R04741 (123759680, Mtpalpha), as in step 11 of module M00087.
19) (S)-3-Hydroxydodecanoyl-CoA <=> 2-trans-Dodecenoyl-CoA. Reaction R04170 (123763246, 123767319, Mtpalpha), as in step 10 of module M00087.
20) 2-trans-Dodecenoyl-CoA => Lauroyl-CoA. Lauroyl-CoA + NADP+ <=> 2-trans-Dodecenoyl-CoA + NADPH + H+ (R03856, EC 1.3.1.38). Catalysed by mitochondrial enoyl-[acyl-carrier protein] reductase / trans-2-enoyl-CoA reductase: 123775137.
21) Lauroyl-CoA + Acetyl-CoA <=> 3-Oxotetradecanoyl-CoA. Reaction R03858 (yip2, Mtpbeta), as in step 8 of module M00087.
22) 3-Oxotetradecanoyl-CoA <=> (S)-3-Hydroxytetradecanoyl-CoA. Reaction R04739 (123759680, Mtpalpha), as in step 7 of module M00087.
23) (S)-3-Hydroxytetradecanoyl-CoA <=> trans-Tetradec-2-enoyl-CoA. Reaction R04740 (123763246, 123767319, Mtpalpha), as in step 6 of module M00087.
24) trans-Tetradec-2-enoyl-CoA => Tetradecanoyl-CoA. Tetradecanoyl-CoA + NADP+ <=> trans-Tetradec-2-enoyl-CoA + NADPH + H+ (R03989, EC 1.3.1.38). Catalysed by mitochondrial enoyl-[acyl-carrier protein] reductase / trans-2-enoyl-CoA reductase: 123775137.
25) Tetradecanoyl-CoA + Acetyl-CoA <=> 3-Oxopalmitoyl-CoA. Reaction R03991 (yip2, Mtpbeta), as in step 4 of module M00087.
26) 3-Oxopalmitoyl-CoA <=> (S)-3-Hydroxyhexadecanoyl-CoA. Reaction R04737 (123759680, Mtpalpha), as in step 3 of module M00087.
27) (S)-3-Hydroxyhexadecanoyl-CoA <=> trans-Hexadec-2-enoyl-CoA. Reaction R04738 (123763246, 123767319, Mtpalpha), as in step 2 of module M00087.
28) trans-Hexadec-2-enoyl-CoA => Palmitoyl-CoA. Palmitoyl-CoA + NADP+ <=> trans-Hexadec-2-enoyl-CoA + NADPH + H+ (R01278, EC 1.3.1.38). Catalysed by mitochondrial enoyl-[acyl-carrier protein] reductase / trans-2-enoyl-CoA reductase: 123775137.

[beta-Oxidation, peroxisome, VLCFA (module M00861, complete in this genome)]
1) (6Z,9Z,12Z,15Z,18Z,21Z)-Tetracosahexaenoyl-CoA => (2E,6Z,9Z,12Z,15Z,18Z,21Z)-Tetracosaheptaenoyl-CoA. (6Z,9Z,12Z,15Z,18Z,21Z)-Tetracosahexaenoyl-CoA + Oxygen <=> (2E,6Z,9Z,12Z,15Z,18Z,21Z)-Tetracosaheptaenoyl-CoA + Hydrogen peroxide (R07934, EC 1.3.3.6). Catalysed by acyl-CoA oxidase: 123757282, 123768430, 123769769.
2) (2E,6Z,9Z,12Z,15Z,18Z,21Z)-Tetracosaheptaenoyl-CoA => (3R,6Z,9Z,12Z,15Z,18Z,21Z)-3-Hydroxytetracosahexaenoyl-CoA. (3R,6Z,9Z,12Z,15Z,18Z,21Z)-3-Hydroxytetracosahexaenoyl-CoA <=> (2E,6Z,9Z,12Z,15Z,18Z,21Z)-Tetracosaheptaenoyl-CoA + H2O (R07935, EC 4.2.1.119). Catalysed by (3R)-3-hydroxyacyl-CoA dehydrogenase / 3a,7a,12a-trihydroxy-5b-cholest-24-enoyl-CoA hydratase / enoyl-CoA hydratase 2: Mfe2 (123765087).
3) (3R,6Z,9Z,12Z,15Z,18Z,21Z)-3-Hydroxytetracosahexaenoyl-CoA => (6Z,9Z,12Z,15Z,18Z,21Z)-3-Oxotetracosahexaenoyl-CoA. (3R,6Z,9Z,12Z,15Z,18Z,21Z)-3-Hydroxytetracosahexaenoyl-CoA + NAD+ <=> (6Z,9Z,12Z,15Z,18Z,21Z)-3-Oxotetracosahexaenoyl-CoA + NADH + H+ (R07936, EC 1.1.1.-). Catalysed by (3R)-3-hydroxyacyl-CoA dehydrogenase / 3a,7a,12a-trihydroxy-5b-cholest-24-enoyl-CoA hydratase / enoyl-CoA hydratase 2: Mfe2.
4) (6Z,9Z,12Z,15Z,18Z,21Z)-3-Oxotetracosahexaenoyl-CoA => (4Z,7Z,10Z,13Z,16Z,19Z)-Docosahexaenoyl-CoA. (4Z,7Z,10Z,13Z,16Z,19Z)-Docosahexaenoyl-CoA + Acetyl-CoA <=> CoA + (6Z,9Z,12Z,15Z,18Z,21Z)-3-Oxotetracosahexaenoyl-CoA (R07937, EC 2.3.1.176). Catalysed by sterol carrier protein 2: 123762972.
5) New starting compound: (6Z,9Z,12Z,15Z,18Z)-Tetracosapentaenoyl-CoA => (2E,6Z,9Z,12Z,15Z,18Z)-Tetracosahexaenoyl-CoA. (6Z,9Z,12Z,15Z,18Z)-Tetracosapentaenoyl-CoA + Oxygen <=> (2E,6Z,9Z,12Z,15Z,18Z)-Tetracosahexaenoyl-CoA + Hydrogen peroxide (R07950, EC 1.3.3.6). Catalysed by acyl-CoA oxidase: 123757282, 123768430, 123769769.
6) (2E,6Z,9Z,12Z,15Z,18Z)-Tetracosahexaenoyl-CoA => (3R,6Z,9Z,12Z,15Z,18Z)-3-Hydroxytetracosapentaenoyl-CoA. (3R,6Z,9Z,12Z,15Z,18Z)-3-Hydroxytetracosapentaenoyl-CoA <=> (2E,6Z,9Z,12Z,15Z,18Z)-Tetracosahexaenoyl-CoA + H2O (R07951, EC 4.2.1.119). Catalysed by (3R)-3-hydroxyacyl-CoA dehydrogenase / 3a,7a,12a-trihydroxy-5b-cholest-24-enoyl-CoA hydratase / enoyl-CoA hydratase 2: Mfe2.
7) (3R,6Z,9Z,12Z,15Z,18Z)-3-Hydroxytetracosapentaenoyl-CoA => (6Z,9Z,12Z,15Z,18Z)-3-Oxotetracosapentaenoyl-CoA. (3R,6Z,9Z,12Z,15Z,18Z)-3-Hydroxytetracosapentaenoyl-CoA + NAD+ <=> (6Z,9Z,12Z,15Z,18Z)-3-Oxotetracosapentaenoyl-CoA + NADH + H+ (R07952, EC 1.1.1.-). Catalysed by (3R)-3-hydroxyacyl-CoA dehydrogenase / 3a,7a,12a-trihydroxy-5b-cholest-24-enoyl-CoA hydratase / enoyl-CoA hydratase 2: Mfe2.
8) (6Z,9Z,12Z,15Z,18Z)-3-Oxotetracosapentaenoyl-CoA => (4Z,7Z,10Z,13Z,16Z)-Docosapentaenoyl-CoA. (4Z,7Z,10Z,13Z,16Z)-Docosapentaenoyl-CoA + Acetyl-CoA <=> CoA + (6Z,9Z,12Z,15Z,18Z)-3-Oxotetracosapentaenoyl-CoA (R07953, EC 2.3.1.176). Catalysed by sterol carrier protein 2: 123762972.

[Fatty acid biosynthesis, initiation (module M00082, complete in this genome)]
1) Acetyl-CoA => Malonyl-CoA. ATP + Acetyl-CoA + HCO3- <=> ADP + Orthophosphate + Malonyl-CoA (R00742, EC 6.4.1.2). Catalysed by acetyl-CoA carboxylase / biotin carboxylase 1: ACC (123755947).
2) Malonyl-CoA => Malonyl-[acyl-carrier protein]. Malonyl-CoA + Acyl-carrier protein <=> CoA + Malonyl-[acyl-carrier protein] (R01626, EC 2.3.1.39, 2.3.1.85). Catalysed by [acyl-carrier-protein] S-malonyltransferase: beg (123768650); fatty acid synthase, animal type: 123773166.
3) From the substrate of step 1: Acetyl-CoA => Acetyl-[acyl-carrier protein]. Acetyl-CoA + Acyl-carrier protein <=> CoA + Acetyl-[acyl-carrier protein] (R01624, EC 2.3.1.85). Catalysed by fatty acid synthase, animal type: 123773166.
4) Acetyl-[acyl-carrier protein] + Malonyl-[acyl-carrier protein] => Acetoacetyl-[acp]. Reaction R04355 (123773166, 123770506), as in step 1 of module M00083.

[Further reactions]
Hexadecanoic acid => Palmitoyl-CoA. ATP + Hexadecanoic acid + CoA <=> AMP + Palmitoyl-CoA + Diphosphate (R01280, EC 6.2.1.3). Catalysed by long-chain-fatty-acid---CoA ligase: 123746677, Acsl (123767749); long-chain-fatty-acid---CoA ligase: 123767158, bgm (123774176).
Hexadecanoyl-[acp] => Hexadecanoic acid. Hexadecanoyl-[acp] + H2O <=> Acyl-carrier protein + Hexadecanoic acid (R01706, EC 2.3.1.85). Catalysed by fatty acid synthase, animal type: 123773166.
Hexadecanoyl-[acp] => 3-Oxostearoyl-[acp]. Hexadecanoyl-[acp] + Malonyl-[acyl-carrier protein] <=> 3-Oxostearoyl-[acp] + Acyl-carrier protein + CO2 (R07762, EC 2.3.1.179, 2.3.1.199). Catalysed by 3-oxoacyl-[acyl-carrier-protein] synthase II: 123770506; elongation of very long chain fatty acids protein 6: Baldspot (123772501).
Palmitoyl-CoA => Hexadecanoic acid. Palmitoyl-CoA + H2O <=> CoA + Hexadecanoic acid (R01274, EC 3.1.2.22). Catalysed by palmitoyl-protein thioesterase: Ppt1 (123745793), Ppt2 (123765445).
Palmitoyl-CoA => 3-Oxostearoyl-CoA. Malonyl-CoA + Palmitoyl-CoA <=> 3-Oxostearoyl-CoA + CoA + CO2 (R07758, EC 2.3.1.199). Catalysed by elongation of very long chain fatty acids protein 6: Baldspot.
3-Oxostearoyl-CoA => 3-Hydroxyoctadecanoyl-CoA. 3-Oxostearoyl-CoA + NADPH + H+ <=> 3-Hydroxyoctadecanoyl-CoA + NADP+ (R07759, EC 1.1.1.330). Catalysed by 17beta-estradiol 17-dehydrogenase / very-long-chain 3-oxoacyl-CoA reductase: spidey (123768224).
3-Hydroxyoctadecanoyl-CoA => (2E)-Octadecenoyl-CoA. 3-Hydroxyoctadecanoyl-CoA <=> (2E)-Octadecenoyl-CoA + H2O (R07760, EC 4.2.1.134). Catalysed by very-long-chain (3R)-3-hydroxyacyl-CoA dehydratase: Hacd2 (123750506), 123754047.
(2E)-Octadecenoyl-CoA => Stearoyl-CoA. (2E)-Octadecenoyl-CoA + NADPH + H+ <=> Stearoyl-CoA + NADP+ (R07761, EC 1.3.1.93). Catalysed by very-long-chain enoyl-CoA reductase: Sc2 (123765086).
Links Stearoyl-CoA and Oleoyl-CoA. Stearoyl-CoA + 2 Ferrocytochrome b5 + Oxygen + 2 H+ <=> Oleoyl-CoA + 2 Ferricytochrome b5 + 2 H2O (R02222, EC 1.14.19.1). Catalysed by stearoyl-CoA desaturase (Delta-9 desaturase): 123765219.
L-Palmitoylcarnitine => Palmitoyl-CoA. Palmitoyl-CoA + L-Carnitine <=> CoA + L-Palmitoylcarnitine (R01923, EC 2.3.1.21). Catalysed by carnitine O-palmitoyltransferase 1, liver isoform: 123760671, whd (123762354); carnitine O-palmitoyltransferase 2: CPT2 (123769551).
Malonate => Malonyl-CoA. ATP + Malonate + CoA <=> AMP + Diphosphate + Malonyl-CoA (R12300, EC 6.2.1.76, 6.2.1.-). Catalysed by malonyl-CoA/methylmalonyl-CoA synthetase: Acsf3 (123767340).

[Other genes on the map]
123767691: elongation of very long chain fatty acids protein 4 [K10249; EC 2.3.1.199]
123759372: elongation of very long chain fatty acids protein 7 [K10250; EC 2.3.1.199]
123767634: (3R)-3-hydroxyacyl-CoA dehydrogenase-like [K13370; EC 1.1.1.62, 1.1.1.239]
123767635: (3R)-3-hydroxyacyl-CoA dehydrogenase [K13370; EC 1.1.1.62, 1.1.1.239]
123767638: (3R)-3-hydroxyacyl-CoA dehydrogenase [K13370; EC 1.1.1.62, 1.1.1.239]
123768387: estradiol 17-beta-dehydrogenase 8-like [K13370; EC 1.1.1.62, 1.1.1.239]

[Modules complete in this genome]
beta-Oxidation, acyl-CoA synthesis (M00086)
Fatty acid elongation in endoplasmic reticulum (M00415)
Fatty acid biosynthesis, initiation (M00082)
Fatty acid biosynthesis, elongation (M00083)
Fatty acid elongation in mitochondria (M00085)
beta-Oxidation (M00087)
beta-Oxidation, peroxisome, VLCFA (M00861)
